# De Novo Triacylglycerol Biosynthesis TG(i-22:0/i-20:0/14:0) (SMP0042336, PW043240)

Organism: Homo sapiens
Category: Metabolite Pathway / Metabolic

## Description
A triglyceride (TG, triacylglycerol, TAG, or triacylglyceride) is an ester derived from glycerol and three fatty acids. Triglycerides are the main constituents of body fat in humans and other animals, as well as vegetable fat. They are also present in the blood to enable the bidirectional transference of adipose fat and blood glucose from the liver, and are a major component of human skin oils. (Wikipedia) De novo biosynthesis of triglycerides is also known as the phosphatidic acid pathway, and it is mainly associated with the liver and adipose tissue. All membrane-localized enzymes are coloured dark green in the image. First, dihydroxyacetone phosphate (or glycerone phosphate) from glycolysis is used by the cytosolic enzyme glycerol-3-phosphate dehydrogenase [NAD(+)] to synthesize sn-glycerol 3-phosphate. Second, the mitochondrial outer membrane enzyme glycerol-3-phosphate acyltransferase esterifies an acyl-group to the sn-1 position of sn-glycerol 3-phosphate to form 1-acyl-sn-glycerol 3-phosphate (lysophosphatidic acid or LPA). The next three steps are localized to the endoplasmic reticulum membrane. The enzyme 1-acyl-sn-glycerol-3-phosphate acyltransferase converts LPA into phosphatidic acid (1,2-diacyl-sn-glycerol 3-phosphate) by esterifying an acyl-group to the sn-2 position of the glycerol backbone. Next, magnesium-dependent phosphatidate phosphatase catalyzes the conversion of phosphatidic acid into diacylglycerol. Last, the enzyme diacylglycerol O-acyltransferase synthesizes triacylglycerol from diacylglycerol and a fatty acyl-CoA.

## Reactions and transport
1. NADH + Dihydroxyacetone phosphate + Hydrogen Ion => NAD + Glycerol 3-phosphate; catalyst: Glycerol-3-phosphate dehydrogenase [NAD(+)], cytoplasmic (GPD1)
2. Isodocosanoyl-CoA + Glycerol 3-phosphate => Coenzyme A + LPA(i-22:0/0:0); catalyst: Glycerol-3-phosphate acyltransferase 1, mitochondrial (GPAM)
3. LPA(i-22:0/0:0) + Isoeicosanoyl-CoA => Coenzyme A + PA(i-22:0/i-20:0); catalyst: 1-acyl-sn-glycerol-3-phosphate acyltransferase alpha (AGPAT1)
4. Water + PA(i-22:0/i-20:0) => DG(i-22:0/i-20:0/0:0) + Phosphate; catalyst: Phosphatidate phosphatase LPIN1 (LPIN1)
5. DG(i-22:0/i-20:0/0:0) + Tetradecanoyl-CoA => Coenzyme A + TG(i-22:0/i-20:0/14:0); catalyst: Diacylglycerol O-acyltransferase 1 (DGAT1)

## Linked pathways
Glycolysis via Dihydroxyacetone phosphate

## Proteins
Glycerol-3-phosphate acyltransferase 1, mitochondrial (GPAM, Q9HCL2); Glycerol-3-phosphate dehydrogenase [NAD(+)], cytoplasmic (GPD1, P21695); 1-acyl-sn-glycerol-3-phosphate acyltransferase alpha (AGPAT1, Q99943); Diacylglycerol O-acyltransferase 1 (DGAT1, O75907); Phosphatidate phosphatase LPIN1 (LPIN1, Q14693)

## Metabolites
Coenzyme A; DG(i-22:0/i-20:0/0:0); Dihydroxyacetone phosphate; Glycerol 3-phosphate; Hydrogen Ion; Isodocosanoyl-CoA; Isoeicosanoyl-CoA; LPA(i-22:0/0:0); NAD; NADH; PA(i-22:0/i-20:0); Phosphate; TG(i-22:0/i-20:0/14:0); Tetradecanoyl-CoA; Water

## References
PMID 18238778, PMID 21873652, PMID 16214399, PMID 8944226, PMID 24549054, PMID 7772607, PMID 14702039, PMID 17974005